NT5001 (franciscozorrilla/melanie_screen_GEMs): genome-scale metabolic model of an organism or community that the file does not name
File NT5001.xml in the GitHub repository franciscozorrilla/melanie_screen_GEMs.
Description: This model was built with CarveMe version 1.4.1

The model has 1744 reactions, 1203 metabolites and 732 genes. Metabolites by compartment: cytosol 797, periplasm 224, extracellular space 182.
The model file names no subsystems; reactions are grouped by the subsystem or pathway that their identifiers have in BiGG, VMH, KEGG or MetaCyc, so a group may be only a fragment of its pathway.

Subsystems (reactions, genes):
- Exchange and demand reactions: 176, 0
- Transport, Inner Membrane: 152, 59
- Glycerophospholipid metabolism: 120, 8
- Cell Envelope Biosynthesis: 112, 42
- Cofactor and Prosthetic Group Biosynthesis: 107, 94
- Nucleotide Salvage Pathway: 106, 50
- Alternate Carbon Metabolism: 91, 87
- Transport: 87, 80
- Transport, Outer Membrane Porin: 85, 4
- Lipopolysaccharide Biosynthesis / Recycling: 49, 24
- Transport, extracellular: 44, 28
- Inorganic Ion Transport and Metabolism: 30, 27
- Membrane Lipid Metabolism: 25, 13
- Transport, Outer Membrane: 24, 14
- Arginine and proline metabolism: 24, 18
- Murein Recycling: 23, 13
- Purine and Pyrimidine Biosynthesis: 23, 24
- Tyrosine, Tryptophan, and Phenylalanine Metabolism: 23, 26
- Oxidative Phosphorylation: 21, 31
- Glycolysis / Gluconeogenesis: 19, 25
- Methionine Metabolism: 17, 13
- Reactions with no subsystem: 17, 14
- Folate Metabolism: 16, 16
- Valine, leucine, and isoleucine metabolism: 15, 12
- Pyruvate metabolism: 14, 17
- Histidine metabolism: 14, 14
- Fatty acid synthesis: 13, 6
- Pentose phosphate pathway: 13, 14
- Murein Biosynthesis: 12, 5
- Threonine and Lysine Metabolism: 12, 12
- Fatty Acid Metabolism: 12, 1
- Membrane Metabolism: 10, 0
- Glycine and Serine Metabolism: 10, 12
- Cysteine Metabolism: 9, 20
- Alanine and Aspartate Metabolism: 9, 14
- Citric Acid Cycle: 8, 8
- Amino Acid Metabolism: 8, 6
- 4 hydroxyphenylacetate catabolism: 7, 3
- Nitrogen metabolism: 7, 7
- Energy Metabolism: 7, 6
- Glutamate metabolism: 7, 12
- Lipids: 5, 5
- Methylglyoxal Metabolism: 5, 5
- NAD Metabolism: 5, 5
- PHAs Metabolism: 4, 0
- Nucleotides and nucleic acids: 4, 1
- Lysine biosynthesis: 4, 2
- Nucleotide Metabolism: 4, 4
- Glycine, serine and threonine metabolism: 4, 2
- Pyrimidine metabolism: 4, 4
- Fatty acid activation: 4, 3
- Galactose metabolism: 4, 2
- Xylan Metabolism: 4, 1
- Vitamins and Cofactor Biosynthesis: 4, 2
- Amino acids and related molecules: 4, 4
- Anaplerotic Reactions: 4, 3
- Aromatic Acid Breakdown: 3, 2
- Tyrosine metabolism: 3, 1
- Pentose and glucuronate interconversions: 3, 2
- Fatty Acid Degradation: 3, 3
- Starch metabolism: 3, 2
- ATP-driven transport: 3, 3
- Butanoate metabolism: 3, 3
- Central Metabolism: 3, 4
- Glycine, serine, alanine, and threonine metabolism: 3, 3
- Mannan Metabolism: 3, 1
- Valine, leucine and isoleucine degradation: 3, 1
- TCA cycle: 3, 5
- Propanoate metabolism: 2, 2
- Nucleotides: 2, 3
- Starch and sucrose metabolism: 2, 2
- Folate biosynthesis: 2, 2
- Riboflavin metabolism: 2, 3
- Respiratory chain: 2, 4
- Glucan Metabolism: 2, 2
- Glyoxylate Metabolism: 2, 2
- Nitrite metabolism: 2, 2
- Carbohydrates and related molecules: 2, 2
- Laminarine Metabolism: 2, 2
- Fructose and mannose metabolism: 2, 2
- Oxidoreduction of electron transfer metabolites: 2, 3
- Biomass and maintenance functions: 2, 3
- Gluconeogenesis: 2, 0
- Respiration: 2, 1
- Ubiquinone and other terpenoid-quinone biosynthesis: 1, 1
- Alternate Carbon, Butanediol Metabolism: 1, 1
- Coenzymes and prosthetic groups: 1, 1
- Purine metabolism (De novo): 1, 1
- IMP Biosynthesis: 1, 1
- Tryptophan metabolism: 1, 0
- Phenylalanine, tyrosine and tryptophan biosynthesis: 1, 1
- Alanine, aspartate and glutamate metabolism: 1, 1
- Other Amino Acid Metabolism: 1, 1
- Alternate Carbon and Nitrogen source, Amines and Polyamines Metabolism: 1, 1
- UTP/CTP de novo Synthesis: 1, 0
- Phosphate and sulfur: 1, 0
- Iron uptake and metabolism: 1, 1
- Membrane bioenergetics: 1, 1
- Photosynthesis: 1, 1
- One carbon pool by folate: 1, 2
- Putative Transporters: 1, 1
- Glycogen Metabolism: 1, 1
- Glyoxylate and dicarboxylate metabolism: 1, 0
- Glutathione metabolism: 1, 1
- Fatty acid elongation: 1, 3
- Anaplerotic Pathway: 1, 1
- Inositol phosphate metabolism: 1, 1
- Purine metabolism: 1, 1
- Nitrate Reduction Pathway: 1, 0
- Arabinogalactan biosynthesis: 1, 1
- ORN transport: 1, 2
- Vitamin B6 metabolism: 1, 1
- Raffinose Metabolism: 1, 1
- Alternate Carbon source: 1, 1
- Glycogen and sucrose metabolism: 1, 1
- FUM transport: 1, 1
- Sulfur metabolism: 1, 1
- Lipopolysaccharide biosynthesis: 1, 1
- Cofactor and Prosthetic Group Metabolism: 1, 6

Biomass reaction Biomass reaction: 0.000215957 10-Formyltetrahydrofolate + 0.497466 L-Alanine + 0.000215957 S-Adenosyl-L-methionine + 0.286451 L-Arginine + 0.233442 L-Asparagine + 0.233442 L-Aspartate + 52.4155 ATP + 0.00504062 Calcium + 0.00504062 Chloride + 0.000557809 Coenzyme A + 9.68419e-05 Co2+ + 0.129292 CTP + 0.000686609 Cu2+ + 0.0886878 L-Cysteine + 0.0253397 DATP + 0.0261638 DCTP + 0.0261638 DGTP + 0.0253397 DTTP + 0.000215957 Flavin adenine dinucleotide oxidized + 0.00650293 Fe2+ + 0.00756142 Fe3+ + 0.254849 L-Glutamine + 0.254849 L-Glutamate + 0.59329 Glycine + 0.208303 GTP + 47.0666 H2O + 0.0917461 L-Histidine + 0.281354 L-Isoleucine + 0.189029 Potassium + 0.436303 L-Leucine + 0.332324 L-Lysine + 0.148832 L-Methionine + 0.00840103 Magnesium + 0.000215957 5,10-Methylenetetrahydrofolate + 0.000669178 Mn2+ + 9.68419e-05 Menaquinol 8 + 0.00177318 Nicotinamide adenine dinucleotide + 0.000432883 Nicotinamide adenine dinucleotide phosphate + 0.179414 L-Phenylalanine + 0.214074 L-Proline + 0.000215957 Pyridoxal 5'-phosphate + 0.000215957 Riboflavin + 0.208977 L-Serine + 0.004201 Sulfate + 0.000215957 5,6,7,8-Tetrahydrofolate + 0.000215957 Thiamine diphosphate + 0.245675 L-Threonine + 0.0550478 L-Tryptophan + 0.133541 L-Tyrosine + 0.0968419 Undecaprenyl-diphospho-N-acetylmuramoyl-(N-acetylglucosamine)-L-ala-D-glu-meso-2,6-diaminopimeloyl-D-ala-D-ala + 0.139553 UTP + 0.409798 L-Valine + 0.000330231 Zinc => 52.2462 ADP + 52.2462 H+ + 52.242 Phosphate + 0.749462 Diphosphate